Glycine and Serine Metabolism in an organism or community that the file does not name
Subsystem of lane821s003037_bin.1.p (franciscozorrilla/soil_auxo), a genome-scale metabolic model of an organism or community that the file does not name. It holds 9 reactions and 9 genes.
The model file names no subsystems; reactions are grouped by the subsystem or pathway that their identifiers have in BiGG, VMH, KEGG or MetaCyc, so a group may be only a fragment of its pathway.

1. 4-hydroxy-L-threonine aldolase (4HTHRA)
   4-Hydroxy-L-threonine ⇌ Glycolaldehyde + Glycine  (cytosol)

2. Glycine hydroxymethyltransferase, reversible (GHMT2r), EC 2.1.2.1
   L-Serine + 5,6,7,8-Tetrahydrofolate ⇌ Glycine + H2O + 5,10-Methylenetetrahydrofolate  (cytosol)
   Genes: NODE_3_length_614506_cov_532_112420_298

3. D-serine dehydrogenase (DSERDHr)
   NADP+ + D-Serine ⇌ 2-Aminomalonate semialdehyde + H+ + NADPH  (cytosol)
   Genes: NODE_7_length_336939_cov_544_190458_236

4. L-serine dehydrogenase (LSERDHr), EC 1.1.1.276
   NADP+ + L-Serine ⇌ 2-Aminomalonate semialdehyde + H+ + NADPH  (cytosol)
   Genes: NODE_7_length_336939_cov_544_190458_236

5. Phosphoglycerate dehydrogenase (PGCD), EC 1.1.1.95
   3-Phospho-D-glycerate + NAD+ → 3-Phosphohydroxypyruvate + H+ + NADH  (cytosol)
   Genes: NODE_5_length_507055_cov_421_790113_284 or NODE_8_length_315324_cov_502_673148_115

6. Phosphoserine transaminase (PSERT), EC 2.6.1.52
   3-Phosphohydroxypyruvate + L-Glutamate → 2-Oxoglutarate + O-Phospho-L-serine  (cytosol)
   Genes: NODE_1_length_1559792_cov_424_645268_888

7. Phosphoserine phosphatase (L-serine) (PSP_L), EC 3.1.3.3
   H2O + O-Phospho-L-serine → Phosphate + L-Serine  (cytosol)
   Genes: NODE_5_length_507055_cov_421_790113_130

8. L-serine deaminase (SERD_L), EC 4.3.1.15, 4.3.1.17, 4.3.1.19
   L-Serine → Ammonium + Pyruvate  (cytosol)
   Genes: NODE_13_length_225147_cov_503_054179_9 or (NODE_13_length_225147_cov_503_054179_10 and NODE_13_length_225147_cov_503_054179_9)

9. Sarcosine oxidase (SARCOX), EC 1.5.3.1
   H2O + O2 + Sarcosine → Formaldehyde + Glycine + Hydrogen peroxide  (cytosol)
   Genes: NODE_8_length_315324_cov_502_673148_235

Genes: NODE_7_length_336939_cov_544_190458_236, NODE_3_length_614506_cov_532_112420_298, NODE_5_length_507055_cov_421_790113_284, NODE_8_length_315324_cov_502_673148_115, NODE_1_length_1559792_cov_424_645268_888, NODE_5_length_507055_cov_421_790113_130, NODE_8_length_315324_cov_502_673148_235, NODE_13_length_225147_cov_503_054179_9, NODE_13_length_225147_cov_503_054179_10